Model Exported from COBRA Toolbox (emilpaulitz/PCM): MetaCyc:5-deoxystrigol biosynthesis
Organism: an organism or community that the file does not name
3 reactions and 3 genes.

1. beta-carotene 9-cis-all-trans isomerase (R10282), EC 5.2.1.14
   beta-Carotene <-> 9-cis-beta-Carotene  (chloroplast)
   Genes: At1g03055

2. 9-cis-beta-carotene:O2 oxidoreductase (9',10'-cleaving) (R10557), EC 1.13.11.68
   O2, oxygen + 9-cis-beta-Carotene <-> 9-cis-10'-Apo-beta-carotenal + beta-Ionone  (chloroplast)
   Genes: At2g44990

3. 9-cis-10'-apo-beta-carotenal:O2 oxidoreductase (14,15-cleaving, carlactone-forming) (R10558), EC 1.13.11.69
   2 O2, oxygen + 9-cis-10'-Apo-beta-carotenal <-> Carlactone + (2E,4E,6E)-7-Hydroxy-4-methylhepta-2,4,6-trienal  (chloroplast)
   Genes: At4g32810

Genes: At1g03055, At2g44990, At4g32810